Biotin metabolism - Klebsiella sp. M5al
KEGG pathway klm00780
Organism: Klebsiella sp. M5al (Prokaryotes > Bacteria > Enterobacteria > Klebsiella)
The steps and any description are KEGG's general ones. This genome's genes are matched to them by orthology.
Only part of this genome's gene assignments is listed here.
Class: Metabolism > Metabolism of cofactors and vitamins

Biotin (vitamin H or vitamin B7) is the essential cofactor of biotin-dependent carboxylases, such as pyruvate carboxylase and acetyl-CoA carboxylase. Mammals cannot synthesize biotin, while in bacteria, fungi, and plants it is synthesized from pimelate thioester through different pathways. In E. coli and many organisms, pimelate thioester is derived from malonyl-ACP. The pathway starts with the methylation to malonyl-ACP methyl ester, followed by the fatty acid chain elongation cycle to form pimeloyl-ACP methyl ester, which is then demethylated to form pimeloyl-ACP. Pimeloyl-ACP is converted to biotin through the final four steps in the biotin bicyclic ring assembly, which are conserved among biotin-producing organisms. In B. subtilis, biotin is derived from pimeloyl-ACP formed by oxidative cleavage of long-chain acyl-ACPs. Some bacteria synthesize biotin from pimeloyl-CoA derived from pimelate. Biotin is covalently attached to biotin-dependent carboxylase by biotin protein ligase, also known as holocarboxylase synthase in mammals, to form an active holocarboxylase. After degradation of the biotinylated carboxylase into biocytin, it is further degraded by biotinidase to release free biotin, which is recycled in holocarboxylase synthesis. Biotin is catabolized by beta-oxidation of the valeric acid side chain or oxidation of sulfur in the heterocyclic ring.

## Pimeloyl-ACP biosynthesis, BioC-BioH pathway, malonyl-ACP => pimeloyl-ACP (module M00572, complete in this genome)
Step 1: Malonyl-[acyl-carrier protein] => Malonyl-[acp] methyl ester. S-Adenosyl-L-methionine + Malonyl-[acyl-carrier protein] <=> S-Adenosyl-L-homocysteine + Malonyl-[acp] methyl ester (R09543, EC 2.1.1.197). Catalysed by malonyl-CoA O-methyltransferase: BWI76_08770.
Step 2: Malonyl-[acp] methyl ester => 3-Ketoglutaryl-[acp] methyl ester. Malonyl-[acp] methyl ester + Malonyl-[acyl-carrier protein] <=> 3-Ketoglutaryl-[acp] methyl ester + CO2 + Acyl-carrier protein (R10115, EC 2.3.1.179, 2.3.1.41). Catalysed by 3-oxoacyl-[acyl-carrier-protein] synthase I: BWI76_20405; 3-oxoacyl-[acyl-carrier-protein] synthase II: BWI76_05755, BWI76_11100, BWI76_22520.
Step 3: 3-Ketoglutaryl-[acp] methyl ester => 3-Hydroxyglutaryl-[acp] methyl ester. 3-Ketoglutaryl-[acp] methyl ester + NADPH + H+ <=> 3-Hydroxyglutaryl-[acp] methyl ester + NADP+ (R10116, EC 1.1.1.100). Catalysed by 3-oxoacyl-[acyl-carrier protein] reductase: BWI76_10295, fabG (BWI76_11090), BWI76_14895, BWI76_22505, BWI76_23705.
Step 4: 3-Hydroxyglutaryl-[acp] methyl ester => Enoylglutaryl-[acp] methyl ester. 3-Hydroxyglutaryl-[acp] methyl ester <=> Enoylglutaryl-[acp] methyl ester + H2O (R10117, EC 4.2.1.59). Catalysed by 3-hydroxyacyl-[acyl-carrier-protein] dehydratase: BWI76_05270.
Step 5: Enoylglutaryl-[acp] methyl ester => Glutaryl-[acp] methyl ester. Enoylglutaryl-[acp] methyl ester + NADPH + H+ <=> Glutaryl-[acp] methyl ester + NADP+ (R10118, EC 1.3.1.10). Catalysed by enoyl-[acyl-carrier protein] reductase I: BWI76_12000.
Step 6: Glutaryl-[acp] methyl ester => 3-Ketopimeloyl-[acp] methyl ester. Glutaryl-[acp] methyl ester + Malonyl-[acyl-carrier protein] <=> 3-Ketopimeloyl-[acp] methyl ester + CO2 + Acyl-carrier protein (R10119, EC 2.3.1.179, 2.3.1.41). Catalysed by 3-oxoacyl-[acyl-carrier-protein] synthase I: BWI76_20405; 3-oxoacyl-[acyl-carrier-protein] synthase II: BWI76_05755, BWI76_11100, BWI76_22520.
Step 7: 3-Ketopimeloyl-[acp] methyl ester => 3-Hydroxypimeloyl-[acp] methyl ester. 3-Ketopimeloyl-[acp] methyl ester + NADPH + H+ <=> 3-Hydroxypimeloyl-[acp] methyl ester + NADP+ (R10120, EC 1.1.1.100). Catalysed by 3-oxoacyl-[acyl-carrier protein] reductase: BWI76_10295, fabG, BWI76_14895, BWI76_22505, BWI76_23705.
Step 8: 3-Hydroxypimeloyl-[acp] methyl ester => Enoylpimeloyl-[acp] methyl ester. 3-Hydroxypimeloyl-[acp] methyl ester <=> Enoylpimeloyl-[acp] methyl ester + H2O (R10121, EC 4.2.1.59). Catalysed by 3-hydroxyacyl-[acyl-carrier-protein] dehydratase: BWI76_05270.
Step 9: Enoylpimeloyl-[acp] methyl ester => Pimeloyl-[acyl-carrier protein] methyl ester. Enoylpimeloyl-[acp] methyl ester + NADPH + H+ <=> Pimeloyl-[acyl-carrier protein] methyl ester + NADP+ (R10122, EC 1.3.1.10). Catalysed by enoyl-[acyl-carrier protein] reductase I: BWI76_12000.
Step 10: Pimeloyl-[acyl-carrier protein] methyl ester => Pimeloyl-[acyl-carrier protein]. Pimeloyl-[acyl-carrier protein] methyl ester + H2O <=> Pimeloyl-[acyl-carrier protein] + Methanol (R09725, EC 3.1.1.85). Catalysed by pimeloyl-[acyl-carrier protein] methyl ester esterase: BWI76_26630.

## Biotin biosynthesis, pimeloyl-ACP/CoA => biotin (module M00123, complete in this genome)
Step 1: Pimeloyl-[acyl-carrier protein] => 8-Amino-7-oxononanoate. Pimeloyl-[acyl-carrier protein] + L-Alanine <=> 8-Amino-7-oxononanoate + Acyl-carrier protein + CO2 (R10124, EC 2.3.1.47). Catalysed by 8-amino-7-oxononanoate synthase: BWI76_08765.
Step 2: New starting compound: Pimeloyl-CoA => 8-Amino-7-oxononanoate. Pimeloyl-CoA + L-Alanine <=> 8-Amino-7-oxononanoate + CoA + CO2 (R03210, EC 2.3.1.47). Catalysed by 8-amino-7-oxononanoate synthase: BWI76_08765.
Step 3: 8-Amino-7-oxononanoate => 7,8-Diaminononanoate. S-Adenosyl-L-methionine + 8-Amino-7-oxononanoate <=> S-Adenosyl-4-methylthio-2-oxobutanoate + 7,8-Diaminononanoate (R03231, EC 2.6.1.62). Catalysed by adenosylmethionine---8-amino-7-oxononanoate aminotransferase: BWI76_08755.
Step 4: 7,8-Diaminononanoate => Dethiobiotin. ATP + 7,8-Diaminononanoate + CO2 <=> ADP + Orthophosphate + Dethiobiotin (R03182, EC 6.3.3.3). Catalysed by dethiobiotin synthetase: BWI76_08775, BWI76_15950.
Step 5: Dethiobiotin => Biotin. Dethiobiotin + Sulfur donor + 2 S-Adenosyl-L-methionine + 2 e- + 2 H+ <=> Biotin + 2 L-Methionine + 2 5'-Deoxyadenosine (R01078, EC 2.8.1.6). Catalysed by biotin synthase: BWI76_08760.

## Further reactions
* 8-Amino-7-(carboxyamino)nonanoate => Dethiobiotin. 8-Amino-7-(carboxyamino)nonanoate + ATP <=> Dethiobiotin + ADP + Orthophosphate (R12934, EC 6.3.3.3). Catalysed by dethiobiotin synthetase: BWI76_08775, BWI76_15950.
* Biotin => Biotinyl-5'-AMP. ATP + Biotin <=> Diphosphate + Biotinyl-5'-AMP (R01074, EC 6.3.4.15). Catalysed by BirA family transcriptional regulator, biotin operon repressor / biotin---[acetyl-CoA-carboxylase] ligase: BWI76_01425.
* Biotinyl-5'-AMP => Holo-[carboxylase]. Biotinyl-5'-AMP + Apo-[carboxylase] <=> AMP + Holo-[carboxylase] (R05145, EC 6.3.4.15). Catalysed by BirA family transcriptional regulator, biotin operon repressor / biotin---[acetyl-CoA-carboxylase] ligase: BWI76_01425.

## Modules complete in this genome
* Biotin biosynthesis, pimeloyl-ACP/CoA => biotin (M00123)
* Pimeloyl-ACP biosynthesis, BioC-BioH pathway, malonyl-ACP => pimeloyl-ACP (M00572)
